AGORA2 Staphylococcus aureus subsp aureus NCTC 8325: Methionine and cysteine metabolism
Organism: Staphylococcus aureus subsp aureus NCTC 8325
19 reactions and 21 genes.

1. Methyltransferase, EC 2.1.1.-
   5 Methyltetrahydropteroyltri L glutamate + S-Adenosyl-L-homocysteine + H+ <-> S-Adenosyl-L-methionine + Tetrahydropteroyltri L glutamate  (cytosol)
   Genes: SAOUHSC_00338

2. S-adenosylhomocysteine nucleosidase reversible, EC 3.2.2.9
   S-Adenosyl-L-homocysteine + H2O <-> Adenine + S-Ribosyl-L-homocysteine  (cytosol)
   Genes: SAOUHSC_01702 and SAOUHSC_01702

3. S-ribosylhomocysteine cleavage enzyme, EC 4.4.1.21
   S-Ribosyl-L-homocysteine -> 4,5-dihydroxy-2,3-pentanedione + L-homocysteine  (cytosol)
   Genes: SAOUHSC_02375

4. Cystathionine Beta-Synthase, EC 4.2.1.22
   L-homocysteine + L-serine -> L-cystathionine + H2O  (cytosol)
   Genes: 93061.5.386_8.peg or 93061.5.440_5.peg

5. Cystathionine G-Lyase, EC 4.4.1.1
   L-cystathionine + H2O -> 2-Oxobutanoate + L-cysteine + Ammonium  (cytosol)
   Genes: SAOUHSC_00422

6. O-succinylhomoserine lyase (elimination), reversible, EC 4.2.99.9
   H2O + O-Succinyl-L-homoserine <-> 2-Oxobutanoate + H+ + Ammonium + Succinate  (cytosol)
   Genes: SAOUHSC_00341

7. O-succinylhomoserine lyase reversible, EC 4.2.99.9
   L-cysteine + O-Succinyl-L-homoserine <-> L-cystathionine + H+ + Succinate  (cytosol)
   Genes: SAOUHSC_00341

8. cystathionine b-lyase, EC 4.4.1.8
   L-cystathionine + H2O -> L-homocysteine + Ammonium + Pyruvate  (cytosol)
   Genes: 93061.5.311_18.peg

9. Methionine Synthase, EC 2.1.1.13
   5-Methyltetrahydrofolate + L-homocysteine -> H+ + L-methionine + 5,6,7,8-Tetrahydrofolate  (cytosol)

10. Methionine Adenosyltransferase, EC 2.5.1.6
   ATP + H2O + L-methionine -> S-Adenosyl-L-methionine + phosphate + Diphosphate  (cytosol)
   Genes: SAOUHSC_01909

11. L-methionine-S-oxide reductase, reversible, EC 1.8.4.13, 1.8.4.14
   L-Methionine Sulfoxide + Reduced thioredoxin <-> H2O + L-methionine + Oxidized thioredoxin  (cytosol)
   Genes: SAOUHSC_01432 or SAOUHSC_02996

12. cysteine synthase (Thiosulfate), EC 2.5.1.47
   O-Acetyl-L-serine + Reduced thioredoxin + thiosulfate(2-) <-> Acetate + L-cysteine + H+ + Sulfite + Oxidized thioredoxin  (cytosol)
   Genes: SAOUHSC_00488 or SAOUHSC_00075

13. Cysteine Desulfhydrase, EC 4.4.1.1
   L-cysteine + H2O -> Hydrogen sulfide + Ammonium + Pyruvate  (cytosol)
   Genes: SAOUHSC_00422 or SAOUHSC_00340

14. cysteine synthase, EC 2.5.1.47
   O-Acetyl-L-serine + Hydrogen sulfide -> Acetate + L-cysteine + H+  (cytosol)
   Genes: 93061.5.386_8.peg or 93061.5.440_5.peg

15. O-Acetyl-L-homoserine succinate-lyase (adding cysteine), EC 2.5.1.48
   O-Acetyl-L-homoserine + L-cysteine -> Acetate + L-cystathionine + H+  (cytosol)
   Genes: 93061.5.312.peg

16. 5 methyltetrahydropteroyltriglutamate homocysteine S methyltransferase, EC 2.1.1.14
   5 Methyltetrahydropteroyltri L glutamate + L-homocysteine -> L-methionine + Tetrahydropteroyltri L glutamate  (cytosol)
   Genes: 93061.5.309_18.peg

17. homoserine O-trans-acetylase, EC 2.3.1.31
   Acetyl-CoA + L-homoserine <-> O-Acetyl-L-homoserine + CoA  (cytosol)
   Genes: 93061.5.12.peg

18. Serine acetyltransferase (EC 2.3.1.30)
   Acetyl-CoA + L-serine -> O-Acetyl-L-serine + CoA  (cytosol)
   Genes: 93061.5.1279_3.peg or 93061.5.456_1.peg

19. L-Serine Ammonia-Lyase Ec:4.3.1.17
   L-serine -> Ammonium + Pyruvate  (cytosol)
   Genes: SAOUHSC_02839 and SAOUHSC_02840

Genes: SAOUHSC_00338, SAOUHSC_01702, SAOUHSC_00422, SAOUHSC_00340, 93061.5.386_8.peg, 93061.5.440_5.peg, SAOUHSC_00488, SAOUHSC_00075, 93061.5.311_18.peg, 93061.5.12.peg, SAOUHSC_01909, 93061.5.312.peg, SAOUHSC_01432, SAOUHSC_02996, 93061.5.309_18.peg, SAOUHSC_02375, 93061.5.1279_3.peg, 93061.5.456_1.peg, SAOUHSC_00341, SAOUHSC_02839, SAOUHSC_02840